A KEGG organism pathway
Organism: Corynebacterium aquilae (Prokaryotes > Bacteria > Actinomycetota > Corynebacterium)
Projected from a reference pathway through KEGG orthologs, so not all of it need apply to this organism.

Reaction sequence 1
1) UMP <=> UDP. ATP + UMP <=> ADP + UDP (R00158, EC 2.7.4.22). Catalysed by uridylate kinase: pyrH (CAQU_07845).
2) UDP <=> UTP. ATP + UDP <=> ADP + UTP (R00156, EC 2.7.4.6). Catalysed by nucleoside-diphosphate kinase: CAQU_09425.
3) UTP => CTP. ATP + UTP + Ammonia <=> ADP + Orthophosphate + CTP (R00571, EC 6.3.4.2). Catalysed by CTP synthase: CAQU_06030. Alternatively: ATP + UTP + L-Glutamine + H2O <=> ADP + Orthophosphate + CTP + L-Glutamate (R00573, EC 6.3.4.2). Catalysed by CTP synthase: CAQU_06030.
4) CTP <=> CDP. ATP + CDP <=> ADP + CTP (R00570, EC 2.7.4.6). Catalysed by nucleoside-diphosphate kinase: CAQU_09425.

Reaction sequence 2
1) Pantothenate => D-4'-Phosphopantothenate. ATP + Pantothenate <=> ADP + D-4'-Phosphopantothenate (R03018, EC 2.7.1.33). Catalysed by type I pantothenate kinase: CAQU_04420.
2) D-4'-Phosphopantothenate => (R)-4'-Phosphopantothenoyl-L-cysteine. CTP + D-4'-Phosphopantothenate + L-Cysteine <=> CMP + Diphosphate + (R)-4'-Phosphopantothenoyl-L-cysteine (R04231, EC 6.3.2.5). Catalysed by phosphopantothenoylcysteine decarboxylase / phosphopantothenate---cysteine ligase: CAQU_06830.
3) (R)-4'-Phosphopantothenoyl-L-cysteine => Pantetheine 4'-phosphate. (R)-4'-Phosphopantothenoyl-L-cysteine <=> Pantetheine 4'-phosphate + CO2 (R03269, EC 4.1.1.36). Catalysed by phosphopantothenoylcysteine decarboxylase / phosphopantothenate---cysteine ligase: CAQU_06830.
4) Pantetheine 4'-phosphate => Dephospho-CoA. ATP + Pantetheine 4'-phosphate <=> Diphosphate + Dephospho-CoA (R03035, EC 2.7.7.3). Catalysed by pantetheine-phosphate adenylyltransferase: CAQU_05715.
5) Dephospho-CoA => CoA. ATP + Dephospho-CoA <=> ADP + CoA (R00130, EC 2.7.1.24). Catalysed by dephospho-CoA kinase: CAQU_05790.

Reaction sequence 3
1) IMP => N6-(1,2-Dicarboxyethyl)-AMP. GTP + IMP + L-Aspartate <=> GDP + Orthophosphate + N6-(1,2-Dicarboxyethyl)-AMP (R01135, EC 6.3.4.4). Catalysed by adenylosuccinate synthase: CAQU_11335.
2) N6-(1,2-Dicarboxyethyl)-AMP => AMP. N6-(1,2-Dicarboxyethyl)-AMP <=> Fumarate + AMP (R01083, EC 4.3.2.2). Catalysed by adenylosuccinate lyase: CAQU_10745.
3) AMP => ADP. ATP + AMP <=> 2 ADP (R00127, EC 2.7.4.3). Catalysed by adenylate kinase: CAQU_02060.
4) ADP => ATP. ATP + NDP <=> ADP + Nucleoside triphosphate (R00331, EC 2.7.4.6). Catalysed by nucleoside-diphosphate kinase: CAQU_09425.

Reaction sequence 4 (genes listed for only part of it)
1) Uroporphyrinogen III => Precorrin 2. 2 S-Adenosyl-L-methionine + Uroporphyrinogen III <=> 2 S-Adenosyl-L-homocysteine + Precorrin 2 (R03194, EC 2.1.1.107). Catalysed by uroporphyrinogen III methyltransferase / synthase: CAQU_01405.
2) Precorrin 2 => Precorrin 3A. S-Adenosyl-L-methionine + Precorrin 2 <=> S-Adenosyl-L-homocysteine + Precorrin 3A + H+ (R03948, EC 2.1.1.130). Catalysed by precorrin-2 C20-methyltransferase / precorrin-3B C17-methyltransferase: CAQU_06275.
3) Precorrin 3A => Precorrin 3B. Reaction R05217. No gene is listed for this step.
4) Precorrin 3B => Precorrin 4. S-Adenosyl-L-methionine + Precorrin 3B <=> S-Adenosyl-L-homocysteine + Precorrin 4 (R05180, EC 2.1.1.131). Catalysed by precorrin-2 C20-methyltransferase / precorrin-3B C17-methyltransferase: CAQU_06275.
5) Precorrin 4 => Precorrin 5. S-Adenosyl-L-methionine + Precorrin 4 <=> S-Adenosyl-L-homocysteine + Precorrin 5 (R05181, EC 2.1.1.133). Catalysed by precorrin-4/cobalt-precorrin-4 C11-methyltransferase: CAQU_06290.
6) Precorrin 5 => Precorrin 6X. Precorrin 6X + Acetate + S-Adenosyl-L-homocysteine <=> Precorrin 5 + S-Adenosyl-L-methionine + H2O (R05219, EC 2.1.1.152). Catalysed by precorrin-6A synthase: CAQU_00675.
7) Precorrin 6X => Precorrin 6Y. Precorrin 6Y + NADP+ <=> Precorrin 6X + NADPH + H+ (R05150, EC 1.3.1.54). Catalysed by precorrin-6A/cobalt-precorrin-6A reductase: CAQU_06285.
8) Precorrin 6Y => Precorrin 8X. 2 S-Adenosyl-L-methionine + Precorrin 6Y <=> 2 S-Adenosyl-L-homocysteine + Precorrin 8X + CO2 (R05149, EC 2.1.1.132). Catalysed by precorrin-6B C5,15-methyltransferase / cobalt-precorrin-6B C5,C15-methyltransferase: CAQU_06295.
9) Precorrin 8X <=> Hydrogenobyrinate (R05177, EC 5.4.99.61). Catalysed by precorrin-8X/cobalt-precorrin-8 methylmutase: cobH (CAQU_06270).
10) Hydrogenobyrinate => Hydrogenobyrinate a,c diamide. Hydrogenobyrinate + 2 L-Glutamine + 2 ATP + 2 H2O <=> Hydrogenobyrinate a,c diamide + 2 Orthophosphate + 2 L-Glutamate + 2 ADP (R05224, EC 6.3.5.9). Catalysed by cobyrinic acid a,c-diamide synthase: CAQU_07735.
11) Hydrogenobyrinate a,c diamide => Cob(II)yrinate a,c diamide. Hydrogenobyrinate a,c diamide + Cobalt ion + ATP + H2O <=> Cob(II)yrinate a,c diamide + Orthophosphate + ADP + H+ (R05227, EC 6.6.1.2). Catalysed by cobaltochelatase CobN: cobN (CAQU_06260).

Reaction sequence 5 (genes listed for only part of it)
1) Cob(II)yrinate a,c diamide => Adenosyl cobyrinate a,c diamide. 2 ATP + 2 Cob(II)yrinate a,c diamide + [Reduced NADPH---hemoprotein reductase] <=> 2 Triphosphate + 2 Adenosyl cobyrinate a,c diamide + [Oxidized NADPH---hemoprotein reductase] (R12184, EC 2.5.1.17). Catalysed by cob(I)alamin adenosyltransferase: CAQU_10270; cob(I)alamin adenosyltransferase: CAQU_07740.
2) Adenosyl cobyrinate a,c diamide => Adenosyl cobyrinate hexaamide. Reaction R05225. No gene is listed for this step.
3) Adenosyl cobyrinate hexaamide => Adenosyl cobinamide. ATP + Adenosyl cobyrinate hexaamide + (R)-1-Aminopropan-2-ol <=> ADP + Orthophosphate + Adenosyl cobinamide (R07302, EC 6.3.1.10). Catalysed by adenosylcobinamide-phosphate synthase: CAQU_08825.
4) Adenosyl cobinamide => Adenosyl cobinamide phosphate. Adenosyl cobinamide + ATP <=> Adenosyl cobinamide phosphate + ADP (R05221, EC 2.7.1.156). Catalysed by adenosylcobinamide kinase / adenosylcobinamide-phosphate guanylyltransferase: CAQU_08655. Alternatively: Adenosyl cobinamide + GTP <=> Adenosyl cobinamide phosphate + GDP (R06558, EC 2.7.1.156). Catalysed by adenosylcobinamide kinase / adenosylcobinamide-phosphate guanylyltransferase: CAQU_08655.
Alternative to steps 3-4: Adenosyl cobyrinate hexaamide => Adenosyl cobinamide phosphate. Adenosyl cobyrinate hexaamide + D-1-Aminopropan-2-ol O-phosphate + ATP <=> Adenosyl cobinamide phosphate + ADP + Orthophosphate (R06529, EC 6.3.1.10). Catalysed by adenosylcobinamide-phosphate synthase: CAQU_08825.
5) Adenosyl cobinamide phosphate => Adenosine-GDP-cobinamide. Adenosyl cobinamide phosphate + GTP <=> Adenosine-GDP-cobinamide + Diphosphate (R05222, EC 2.7.7.62). Catalysed by adenosylcobinamide kinase / adenosylcobinamide-phosphate guanylyltransferase: CAQU_08655.
6) New starting compound: Dimethylbenzimidazole => N1-(5-Phospho-alpha-D-ribosyl)-5,6-dimethylbenzimidazole. Nicotinate D-ribonucleotide + Dimethylbenzimidazole <=> Nicotinate + N1-(5-Phospho-alpha-D-ribosyl)-5,6-dimethylbenzimidazole + H+ (R04148, EC 2.4.2.21). Catalysed by nicotinate-nucleotide--dimethylbenzimidazole phosphoribosyltransferase: CAQU_08660.
7) N1-(5-Phospho-alpha-D-ribosyl)-5,6-dimethylbenzimidazole => alpha-Ribazole. N1-(5-Phospho-alpha-D-ribosyl)-5,6-dimethylbenzimidazole + H2O <=> alpha-Ribazole + Orthophosphate (R04594, EC 3.1.3.73). Catalysed by ribonuclease H / adenosylcobalamin/alpha-ribazole phosphatase: CAQU_08790.
8) Adenosine-GDP-cobinamide + alpha-Ribazole => Cobamide coenzyme. Cobamide coenzyme + GMP <=> Adenosine-GDP-cobinamide + alpha-Ribazole (R05223, EC 2.7.8.26). Catalysed by adenosylcobinamide-GDP ribazoletransferase: CAQU_08665.

Reaction sequence 6 (genes listed for only part of it)
1) L-Glutamate => L-Glutamyl-tRNA(Glu). tRNA(Glu) + L-Glutamate + ATP <=> L-Glutamyl-tRNA(Glu) + Diphosphate + AMP (R05578, EC 6.1.1.17). Catalysed by glutamyl-tRNA synthetase: CAQU_00605, CAQU_05590.
2) L-Glutamyl-tRNA(Glu) => (S)-4-Amino-5-oxopentanoate. Reaction R04109. No gene is listed for this step.
3) (S)-4-Amino-5-oxopentanoate => 5-Aminolevulinate. 5-Aminolevulinate <=> (S)-4-Amino-5-oxopentanoate (R02272, EC 5.4.3.8). Catalysed by glutamate-1-semialdehyde 2,1-aminomutase: CAQU_01430.
4) 5-Aminolevulinate => Porphobilinogen. 2 5-Aminolevulinate <=> Porphobilinogen + 2 H2O (R00036, EC 4.2.1.24). Catalysed by porphobilinogen synthase: CAQU_01410.
5) Porphobilinogen => Hydroxymethylbilane. 4 Porphobilinogen + H2O <=> Hydroxymethylbilane + 4 Ammonia (R00084, EC 2.5.1.61). Catalysed by hydroxymethylbilane synthase: CAQU_01400.
6) Hydroxymethylbilane => Uroporphyrinogen III. Hydroxymethylbilane <=> Uroporphyrinogen III + H2O (R03165, EC 4.2.1.75). Catalysed by uroporphyrinogen III methyltransferase / synthase: CAQU_01405.
7) Uroporphyrinogen III => Coproporphyrinogen III. Uroporphyrinogen III <=> Coproporphyrinogen III + 4 CO2 (R03197, EC 4.1.1.37). Catalysed by uroporphyrinogen decarboxylase: CAQU_01420.
8) Coproporphyrinogen III => Protoporphyrinogen IX. Reaction R03220 or R06895. No gene is listed for this step.
9) Protoporphyrinogen IX => Protoporphyrin. Protoporphyrinogen IX + 3 Oxygen <=> Protoporphyrin + 3 Hydrogen peroxide (R03222, EC 1.3.3.4). Catalysed by protoporphyrinogen/coproporphyrinogen III oxidase: CAQU_01425.
10) Protoporphyrin => Heme. Protoporphyrin + Fe2+ <=> Heme + 2 H+ (R00310, EC 4.98.1.1). Catalysed by protoporphyrin/coproporphyrin ferrochelatase: CAQU_06535.

Reaction sequence 7 (genes listed for only part of it)
1) L-Glutamyl-tRNA(Glu) => (S)-4-Amino-5-oxopentanoate. Reaction R04109. No gene is listed for this step.
2) (S)-4-Amino-5-oxopentanoate => 5-Aminolevulinate. Reaction R02272 (CAQU_01430), as in step 3 of reaction sequence 6.
3) 5-Aminolevulinate => Porphobilinogen. Reaction R00036 (CAQU_01410), as in step 4 of reaction sequence 6.
4) Porphobilinogen => Hydroxymethylbilane. Reaction R00084 (CAQU_01400), as in step 5 of reaction sequence 6.
5) Hydroxymethylbilane => Uroporphyrinogen III. Reaction R03165 (CAQU_01405), as in step 6 of reaction sequence 6.
6) Uroporphyrinogen III => Coproporphyrinogen III. Reaction R03197 (CAQU_01420), as in step 7 of reaction sequence 6.
7) Coproporphyrinogen III => Coproporphyrin III. Coproporphyrinogen III + 3 Oxygen <=> Coproporphyrin III + 3 Hydrogen peroxide (R04178, EC 1.3.3.15). Catalysed by protoporphyrinogen/coproporphyrinogen III oxidase: CAQU_01425.
8) Coproporphyrin III => Fe-coproporphyrin III. Fe-coproporphyrin III + 2 H+ <=> Coproporphyrin III + Fe2+ (R11329, EC 4.99.1.9). Catalysed by protoporphyrin/coproporphyrin ferrochelatase: CAQU_06535.
9) Fe-coproporphyrin III => Heme. Fe-coproporphyrin III + 2 Hydrogen peroxide <=> Heme + 2 CO2 + 4 H2O (R11522, EC 1.3.98.5). Catalysed by hydrogen peroxide-dependent heme synthase: CAQU_07200.

Reaction sequence 8 (genes listed for only part of it)
1) GTP => Formamidopyrimidine nucleoside triphosphate. GTP + H2O <=> Formamidopyrimidine nucleoside triphosphate (R00428, EC 3.5.4.16). Catalysed by GTP cyclohydrolase IA: CAQU_11050.
2) Formamidopyrimidine nucleoside triphosphate => 2,5-Diaminopyrimidine nucleoside triphosphate. Formamidopyrimidine nucleoside triphosphate + H2O <=> 2,5-Diaminopyrimidine nucleoside triphosphate + Formate (R05046, EC 3.5.4.16). Catalysed by GTP cyclohydrolase IA: CAQU_11050.
3) 2,5-Diaminopyrimidine nucleoside triphosphate <=> 2,5-Diamino-6-(5'-triphosphoryl-3',4'-trihydroxy-2'-oxopentyl)-amino-4-oxopyrimidine (R05048, EC 3.5.4.16). Catalysed by GTP cyclohydrolase IA: CAQU_11050.
4) 2,5-Diamino-6-(5'-triphosphoryl-3',4'-trihydroxy-2'-oxopentyl)-amino-4-oxopyrimidine => 7,8-Dihydroneopterin 3'-triphosphate. 7,8-Dihydroneopterin 3'-triphosphate + H2O <=> 2,5-Diamino-6-(5'-triphosphoryl-3',4'-trihydroxy-2'-oxopentyl)-amino-4-oxopyrimidine (R04639, EC 3.5.4.16). Catalysed by GTP cyclohydrolase IA: CAQU_11050.
5) 7,8-Dihydroneopterin 3'-triphosphate => Dihydroneopterin phosphate. Reaction R04638. No gene is listed for this step.
6) Dihydroneopterin phosphate => 7,8-Dihydroneopterin. Reaction R04621. No gene is listed for this step.
Alternative to steps 5-6: 7,8-Dihydroneopterin 3'-triphosphate => 7,8-Dihydroneopterin. 7,8-Dihydroneopterin 3'-triphosphate + 3 H2O <=> 7,8-Dihydroneopterin + 3 Orthophosphate (R04620, EC 3.1.3.1). Catalysed by alkaline phosphatase D: CAQU_12295.
7) 7,8-Dihydroneopterin => 6-(Hydroxymethyl)-7,8-dihydropterin. 7,8-Dihydroneopterin <=> Glycolaldehyde + 6-(Hydroxymethyl)-7,8-dihydropterin (R03504, EC 4.1.2.25). Catalysed by 7,8-dihydroneopterin aldolase/epimerase/oxygenase: CAQU_11040.
8) 6-(Hydroxymethyl)-7,8-dihydropterin => 6-Hydroxymethyl-7,8-dihydropterin diphosphate. Reaction R03503. No gene is listed for this step.
9) From the product of step 7: 6-(Hydroxymethyl)-7,8-dihydropterin => Dihydropteroate. 6-(Hydroxymethyl)-7,8-dihydropterin + 4-Aminobenzoate <=> Dihydropteroate + H2O (R03066, EC 2.5.1.15). Catalysed by dihydropteroate synthase: CAQU_11045.
10) From the product of step 8: 6-Hydroxymethyl-7,8-dihydropterin diphosphate => Dihydropteroate. 6-Hydroxymethyl-7,8-dihydropterin diphosphate + 4-Aminobenzoate <=> Diphosphate + Dihydropteroate (R03067, EC 2.5.1.15). Catalysed by dihydropteroate synthase: CAQU_11045.
11) Dihydropteroate => Dihydrofolate. ATP + Dihydropteroate + L-Glutamate <=> ADP + Orthophosphate + Dihydrofolate (R02237, EC 6.3.2.12, 6.3.2.17). Catalysed by dihydrofolate synthase / folylpolyglutamate synthase: CAQU_09435.
12) Dihydrofolate <=> Tetrahydrofolate. Tetrahydrofolate + NAD+ <=> Dihydrofolate + NADH + H+ (R00936, EC 1.5.1.3). Catalysed by dihydrofolate reductase: CAQU_03720. Alternatively: Tetrahydrofolate + NADP+ <=> Dihydrofolate + NADPH + H+ (R00939, EC 1.5.1.3). Catalysed by dihydrofolate reductase: CAQU_03720.

Reaction sequence 9 (genes listed for only part of it)
1) GTP => 2,5-Diamino-6-(5-phospho-D-ribosylamino)pyrimidin-4(3H)-one. GTP + 4 H2O <=> Formate + 2,5-Diamino-6-(5-phospho-D-ribosylamino)pyrimidin-4(3H)-one + 2 Orthophosphate (R00425, EC 3.5.4.25). Catalysed by 3,4-dihydroxy 2-butanone 4-phosphate synthase / GTP cyclohydrolase II: CAQU_06785.
2) 2,5-Diamino-6-(5-phospho-D-ribosylamino)pyrimidin-4(3H)-one => 5-Amino-6-(5'-phosphoribosylamino)uracil. Reaction R03459. No gene is listed for this step.
3) 5-Amino-6-(5'-phosphoribosylamino)uracil => 5-Amino-6-(5'-phospho-D-ribitylamino)uracil. Reaction R03458. No gene is listed for this step.
4) 5-Amino-6-(5'-phospho-D-ribitylamino)uracil => 5-Amino-6-(1-D-ribitylamino)uracil. Reaction R07280. No gene is listed for this step.
5) New starting compound: D-Ribulose 5-phosphate => L-3,4-Dihydroxybutan-2-one 4-phosphate. D-Ribulose 5-phosphate <=> L-3,4-Dihydroxybutan-2-one 4-phosphate + Formate (R07281, EC 4.1.99.12). Catalysed by 3,4-dihydroxy 2-butanone 4-phosphate synthase / GTP cyclohydrolase II: CAQU_06785.
6) 5-Amino-6-(1-D-ribitylamino)uracil + L-3,4-Dihydroxybutan-2-one 4-phosphate => 6,7-Dimethyl-8-(D-ribityl)lumazine. 5-Amino-6-(1-D-ribitylamino)uracil + L-3,4-Dihydroxybutan-2-one 4-phosphate <=> 6,7-Dimethyl-8-(D-ribityl)lumazine + 2 H2O + Orthophosphate (R04457, EC 2.5.1.78). Catalysed by 6,7-dimethyl-8-ribityllumazine synthase: CAQU_06780.
7) 6,7-Dimethyl-8-(D-ribityl)lumazine => Riboflavin. 2 6,7-Dimethyl-8-(D-ribityl)lumazine <=> Riboflavin + 5-Amino-6-(1-D-ribitylamino)uracil (R00066, EC 2.5.1.9). Catalysed by riboflavin synthase: CAQU_06790.
8) Riboflavin => FMN. ATP + Riboflavin <=> ADP + FMN (R00549, EC 2.7.1.26). Catalysed by riboflavin kinase / FMN adenylyltransferase: CAQU_07575.
9) FMN => FAD. ATP + FMN <=> Diphosphate + FAD (R00161, EC 2.7.7.2). Catalysed by riboflavin kinase / FMN adenylyltransferase: CAQU_07575.

Reaction sequence 10
1) L-Glutamine => Carbamoyl phosphate. 2 ATP + L-Glutamine + HCO3- + H2O <=> 2 ADP + Orthophosphate + L-Glutamate + Carbamoyl phosphate (R00575, EC 6.3.5.5). Catalysed by carbamoyl-phosphate synthase large subunit: carB (CAQU_06880); carbamoyl-phosphate synthase small subunit: CAQU_06885.
2) Carbamoyl phosphate => N-Carbamoyl-L-aspartate. Carbamoyl phosphate + L-Aspartate <=> Orthophosphate + N-Carbamoyl-L-aspartate (R01397, EC 2.1.3.2). Catalysed by aspartate carbamoyltransferase catalytic subunit: CAQU_06895.
3) N-Carbamoyl-L-aspartate => (S)-Dihydroorotate. (S)-Dihydroorotate + H2O <=> N-Carbamoyl-L-aspartate (R01993, EC 3.5.2.3). Catalysed by dihydroorotase: pyrC (CAQU_06890).
4) (S)-Dihydroorotate => Orotate. (S)-Dihydroorotate + Quinone <=> Orotate + Hydroquinone (R01868, EC 1.3.5.2). Catalysed by dihydroorotate dehydrogenase: CAQU_06430.
5) Orotate + 5-Phospho-alpha-D-ribose 1-diphosphate => Orotidine 5'-phosphate. Orotidine 5'-phosphate + Diphosphate <=> Orotate + 5-Phospho-alpha-D-ribose 1-diphosphate (R01870, EC 2.4.2.10). Catalysed by orotate phosphoribosyltransferase: CAQU_11375.
6) Orotidine 5'-phosphate => UMP. Orotidine 5'-phosphate <=> UMP + CO2 (R00965, EC 4.1.1.23). Catalysed by orotidine-5'-phosphate decarboxylase: CAQU_06875.

Reaction sequence 11 (genes listed for only part of it)
1) Chorismate <=> Isochorismate. Reaction R01717. No gene is listed for this step.
2) Isochorismate => 2-Succinyl-5-enolpyruvyl-6-hydroxy-3-cyclohexene-1-carboxylate. Isochorismate + 2-Oxoglutarate <=> 2-Succinyl-5-enolpyruvyl-6-hydroxy-3-cyclohexene-1-carboxylate + CO2 (R08165, EC 2.2.1.9). Catalysed by 2-succinyl-5-enolpyruvyl-6-hydroxy-3-cyclohexene-1-carboxylate synthase: CAQU_01535.
3) 2-Succinyl-5-enolpyruvyl-6-hydroxy-3-cyclohexene-1-carboxylate => (1R,6R)-6-Hydroxy-2-succinylcyclohexa-2,4-diene-1-carboxylate. Reaction R08166. No gene is listed for this step.
4) (1R,6R)-6-Hydroxy-2-succinylcyclohexa-2,4-diene-1-carboxylate => 2-Succinylbenzoate. 2-Succinylbenzoate + H2O <=> (1R,6R)-6-Hydroxy-2-succinylcyclohexa-2,4-diene-1-carboxylate (R04031, EC 4.2.1.113). Catalysed by o-succinylbenzoate synthase: CAQU_01530.
5) 2-Succinylbenzoate => 2-Succinylbenzoyl-CoA. ATP + 2-Succinylbenzoate + CoA <=> AMP + Diphosphate + 2-Succinylbenzoyl-CoA (R04030, EC 6.2.1.26). Catalysed by o-succinylbenzoate---CoA ligase: CAQU_01500.
6) 2-Succinylbenzoyl-CoA => 1,4-Dihydroxy-2-naphthoyl-CoA. 2-Succinylbenzoyl-CoA <=> 1,4-Dihydroxy-2-naphthoyl-CoA + H2O (R07263, EC 4.1.3.36). Catalysed by naphthoate synthase: CAQU_01525.
7) 1,4-Dihydroxy-2-naphthoyl-CoA => 1,4-Dihydroxy-2-naphthoate. Reaction R07262. No gene is listed for this step.
8) 1,4-Dihydroxy-2-naphthoate + all-trans-Polyprenyl diphosphate => Demethylmenaquinol. all-trans-Polyprenyl diphosphate + 1,4-Dihydroxy-2-naphthoate <=> Demethylmenaquinol + Diphosphate + CO2 (R10757, EC 2.5.1.74). Catalysed by 1,4-dihydroxy-2-naphthoate polyprenyltransferase: CAQU_01490.
9) Demethylmenaquinol => Menaquinol. Demethylmenaquinol + S-Adenosyl-L-methionine <=> Menaquinol + S-Adenosyl-L-homocysteine (R09736, EC 2.1.1.163). Catalysed by demethylmenaquinone methyltransferase / 2-methoxy-6-polyprenyl-1,4-benzoquinol methylase: CAQU_01550.

Reaction sequence 12 (genes listed for only part of it)
1) Tetrahydrofolate => 5,10-Methylenetetrahydrofolate. 5,10-Methylenetetrahydrofolate + Glycine + H2O <=> Tetrahydrofolate + L-Serine (R00945, EC 2.1.2.1). Catalysed by glycine hydroxymethyltransferase: CAQU_04425.
2) 5,10-Methylenetetrahydrofolate <=> 5,10-Methenyltetrahydrofolate. 5,10-Methylenetetrahydrofolate + NADP+ <=> 5,10-Methenyltetrahydrofolate + NADPH (R01220, EC 1.5.1.5). Catalysed by methylenetetrahydrofolate dehydrogenase (NADP+) / methenyltetrahydrofolate cyclohydrolase: CAQU_02455.
3) 5,10-Methenyltetrahydrofolate <=> 10-Formyltetrahydrofolate. 5,10-Methenyltetrahydrofolate + H2O <=> 10-Formyltetrahydrofolate + H+ (R01655, EC 3.5.4.9). Catalysed by methylenetetrahydrofolate dehydrogenase (NADP+) / methenyltetrahydrofolate cyclohydrolase: CAQU_02455.
4) 10-Formyltetrahydrofolate => Tetrahydrofolate. Reaction R00943. No gene is listed for this step.

Reaction sequence 13 (genes listed for only part of it)
1) Pimeloyl-[acyl-carrier protein] => 8-Amino-7-oxononanoate. Reaction R10124. No gene is listed for this step.
2) New starting compound: Pimeloyl-CoA => 8-Amino-7-oxononanoate. Reaction R03210. No gene is listed for this step.
3) 8-Amino-7-oxononanoate => 7,8-Diaminononanoate. S-Adenosyl-L-methionine + 8-Amino-7-oxononanoate <=> S-Adenosyl-4-methylthio-2-oxobutanoate + 7,8-Diaminononanoate (R03231, EC 2.6.1.62). Catalysed by adenosylmethionine---8-amino-7-oxononanoate aminotransferase: CAQU_06065.
4) 7,8-Diaminononanoate => Dethiobiotin. ATP + 7,8-Diaminononanoate + CO2 <=> ADP + Orthophosphate + Dethiobiotin (R03182, EC 6.3.3.3). Catalysed by dethiobiotin synthetase: CAQU_06070.
5) Dethiobiotin => Biotin. Dethiobiotin + Sulfur donor + 2 S-Adenosyl-L-methionine + 2 e- + 2 H+ <=> Biotin + 2 L-Methionine + 2 5'-Deoxyadenosine (R01078, EC 2.8.1.6). Catalysed by biotin synthase: CAQU_08245.

Reaction sequence 14 (genes listed for only part of it)
1) Glycine + NAD+ => ADP-5-ethyl-4-methylthiazole-2-carboxylate. Reaction R12026. No gene is listed for this step.
2) ADP-5-ethyl-4-methylthiazole-2-carboxylate => 2-(2-Carboxy-4-methylthiazol-5-yl)ethyl phosphate. Reaction R10711. No gene is listed for this step.
3) New starting compound: Aminoimidazole ribotide => 4-Amino-2-methyl-5-(phosphooxymethyl)pyrimidine. Reaction R03472. No gene is listed for this step.
4) 4-Amino-2-methyl-5-(phosphooxymethyl)pyrimidine => 4-Amino-5-hydroxymethyl-2-methylpyrimidine diphosphate. ATP + 4-Amino-2-methyl-5-(phosphooxymethyl)pyrimidine <=> ADP + 4-Amino-5-hydroxymethyl-2-methylpyrimidine diphosphate (R04509, EC 2.7.4.7). Catalysed by hydroxymethylpyrimidine/phosphomethylpyrimidine kinase: CAQU_06175.
5) 4-Amino-5-hydroxymethyl-2-methylpyrimidine diphosphate + 2-(2-Carboxy-4-methylthiazol-5-yl)ethyl phosphate => Thiamin monophosphate. 4-Amino-5-hydroxymethyl-2-methylpyrimidine diphosphate + 2-(2-Carboxy-4-methylthiazol-5-yl)ethyl phosphate <=> Thiamin monophosphate + Diphosphate + CO2 (R10712, EC 2.5.1.3). Catalysed by thiamine-phosphate pyrophosphorylase: CAQU_00225.
6) Thiamin monophosphate => Thiamin diphosphate. ATP + Thiamin monophosphate <=> ADP + Thiamin diphosphate (R00617, EC 2.7.4.16). Catalysed by thiamine-monophosphate kinase: CAQU_05685.

Reaction sequence 15 (genes listed for only part of it)
1) Octanoyl-[acp] => [Lipoyl-carrier protein E2]-N6-octanoyl-L-lysine. Reaction R12427. No gene is listed for this step.
2) [Lipoyl-carrier protein E2]-N6-octanoyl-L-lysine => Enzyme N6-(dihydrolipoyl)lysine. [Lipoyl-carrier protein E2]-N6-octanoyl-L-lysine + [Fe-S] cluster scaffold protein carrying a [4Fe-4S]2+ cluster + 2 S-Adenosyl-L-methionine + 2 Reduced [2Fe-2S] ferredoxin + 8 H+ <=> Enzyme N6-(dihydrolipoyl)lysine + [Fe-S] cluster scaffold protein + 2 Hydrogen sulfide + 4 Fe2+ + 2 L-Methionine + 2 5'-Deoxyadenosine + 2 Oxidized [2Fe-2S] ferredoxin (R12423, EC 2.8.1.8). Catalysed by lipoyl synthase: CAQU_08695.
3) From the substrate of step 1: Octanoyl-[acp] => [Glycine cleavage system H]-N6-octanoyl-L-lysine. Reaction R12428. No gene is listed for this step.
4) [Glycine cleavage system H]-N6-octanoyl-L-lysine => Dihydrolipoylprotein. [Glycine cleavage system H]-N6-octanoyl-L-lysine + [Fe-S] cluster scaffold protein carrying a [4Fe-4S]2+ cluster + 2 S-Adenosyl-L-methionine + 2 Reduced [2Fe-2S] ferredoxin + 8 H+ <=> Dihydrolipoylprotein + [Fe-S] cluster scaffold protein + 2 Hydrogen sulfide + 4 Fe2+ + 2 L-Methionine + 2 5'-Deoxyadenosine + 2 Oxidized [2Fe-2S] ferredoxin (R12424, EC 2.8.1.8). Catalysed by lipoyl synthase: CAQU_08695.

Further reactions
Cobalt-sirohydrochlorin => Cobalt-factor III. Cobalt-sirohydrochlorin + S-Adenosyl-L-methionine <=> Cobalt-factor III + S-Adenosyl-L-homocysteine (R05808, EC 2.1.1.151). Catalysed by precorrin-2 C20-methyltransferase / precorrin-3B C17-methyltransferase: CAQU_06275.
Cobalt-precorrin 4 => Cobalt-precorrin 5A. Cobalt-precorrin 4 + S-Adenosyl-L-methionine <=> Cobalt-precorrin 5A + S-Adenosyl-L-homocysteine (R05810, EC 2.1.1.271). Catalysed by precorrin-4/cobalt-precorrin-4 C11-methyltransferase: CAQU_06290.
Cobalt-precorrin 6 => Cobalt-dihydro-precorrin 6. Cobalt-precorrin 6 + NADH + H+ <=> Cobalt-dihydro-precorrin 6 + NAD+ (R05812, EC 1.3.1.106). Catalysed by precorrin-6A/cobalt-precorrin-6A reductase: CAQU_06285.
Cobalt-dihydro-precorrin 6 => Cobalt-precorrin 7. Cobalt-dihydro-precorrin 6 + S-Adenosyl-L-methionine <=> Cobalt-precorrin 7 + S-Adenosyl-L-homocysteine + CO2 (R07774, EC 2.1.1.196). Catalysed by precorrin-6B C5,15-methyltransferase / cobalt-precorrin-6B C5,C15-methyltransferase: CAQU_06295.
Cobalt-precorrin 7 => Cobalt-precorrin 8. Cobalt-precorrin 7 + S-Adenosyl-L-methionine <=> Cobalt-precorrin 8 + S-Adenosyl-L-homocysteine (R07775, EC 2.1.1.289). Catalysed by precorrin-6B C5,15-methyltransferase / cobalt-precorrin-6B C5,C15-methyltransferase: CAQU_06295.
Cobalt-precorrin 8 <=> Cobyrinate (R05814, EC 5.4.99.60). Catalysed by precorrin-8X/cobalt-precorrin-8 methylmutase: cobH.
Cobyrinate => Cob(II)yrinate a,c diamide. Cobyrinate + 2 L-Glutamine + 2 ATP + 2 H2O <=> Cob(II)yrinate a,c diamide + 2 L-Glutamate + 2 ADP + 2 Orthophosphate (R05815, EC 6.3.5.11). Catalysed by cobyrinic acid a,c-diamide synthase: CAQU_07735.
3-Ketoglutaryl-[acp] methyl ester => 3-Hydroxyglutaryl-[acp] methyl ester. 3-Ketoglutaryl-[acp] methyl ester + NADPH + H+ <=> 3-Hydroxyglutaryl-[acp] methyl ester + NADP+ (R10116, EC 1.1.1.100). Catalysed by 3-oxoacyl-[acyl-carrier protein] reductase: CAQU_01305.
3-Ketopimeloyl-[acp] methyl ester => 3-Hydroxypimeloyl-[acp] methyl ester. 3-Ketopimeloyl-[acp] methyl ester + NADPH + H+ <=> 3-Hydroxypimeloyl-[acp] methyl ester + NADP+ (R10120, EC 1.1.1.100). Catalysed by 3-oxoacyl-[acyl-carrier protein] reductase: CAQU_01305.
1-Deoxy-D-xylulose 5-phosphate + Iminoglycine + Thiocarboxy-[sulfur-carrier protein] => 2-[(2R,5Z)-2-Carboxy-4-methylthiazol-5(2H)-ylidene]ethyl phosphate. 1-Deoxy-D-xylulose 5-phosphate + Iminoglycine + Thiocarboxy-[sulfur-carrier protein] <=> 2-[(2R,5Z)-2-Carboxy-4-methylthiazol-5(2H)-ylidene]ethyl phosphate + Sulfur-carrier protein + 2 H2O (R10247, EC 2.8.1.10). Catalysed by thiazole synthase: CAQU_00215.
2-Methoxy-6-all-trans-polyprenyl-1,4-benzoquinol => 5-Methoxy-2-methyl-3-(all-trans-polyprenyl)benzene-1,4-diol. S-Adenosyl-L-methionine + 2-Methoxy-6-all-trans-polyprenyl-1,4-benzoquinol <=> S-Adenosyl-L-homocysteine + 5-Methoxy-2-methyl-3-(all-trans-polyprenyl)benzene-1,4-diol (R09737, EC 2.1.1.201). Catalysed by demethylmenaquinone methyltransferase / 2-methoxy-6-polyprenyl-1,4-benzoquinol methylase: CAQU_01550.
Nicotinate D-ribonucleotide => Deamino-NAD+. ATP + Nicotinate D-ribonucleotide <=> Diphosphate + Deamino-NAD+ (R03005, EC 2.7.7.18). Catalysed by nicotinate-nucleotide adenylyltransferase: CAQU_09315.
Deamino-NAD+ => NAD+. ATP + Deamino-NAD+ + Ammonia <=> AMP + Diphosphate + NAD+ (R00189, EC 6.3.1.5). Catalysed by NAD+ synthase: CAQU_10200.
D-Fructose 6-phosphate => D-Mannose 6-phosphate. D-Mannose 6-phosphate <=> D-Fructose 6-phosphate (R00772, EC 5.3.1.8). Catalysed by mannose-6-phosphate isomerase: CAQU_02865.
D-Mannose 1-phosphate => GDP-mannose. GTP + D-Mannose 1-phosphate <=> Diphosphate + GDP-mannose (R00885, EC 2.7.7.13). Catalysed by mannose-1-phosphate guanylyltransferase: CAQU_02840.
D-Glucose 1-phosphate => UDP-glucose. UTP + D-Glucose 1-phosphate <=> Diphosphate + UDP-glucose (R00289, EC 2.7.7.9). Catalysed by UTP--glucose-1-phosphate uridylyltransferase: CAQU_03890.
UDP-glucose => UDP-glucuronate. UDP-glucose + H2O + 2 NAD+ <=> UDP-glucuronate + 2 NADH + 2 H+ (R00286, EC 1.1.1.22). Catalysed by UDPglucose 6-dehydrogenase: CAQU_11525.
2-Oxo-3-hydroxy-4-phosphobutanoate <=> O-Phospho-4-hydroxy-L-threonine. O-Phospho-4-hydroxy-L-threonine + 2-Oxoglutarate <=> 2-Oxo-3-hydroxy-4-phosphobutanoate + L-Glutamate (R05085, EC 2.6.1.52). Catalysed by phosphoserine aminotransferase: CAQU_03585.
L-Valine <=> 3-Methyl-2-oxobutanoic acid. L-Valine + 2-Oxoglutarate <=> 3-Methyl-2-oxobutanoic acid + L-Glutamate (R01214, EC 2.6.1.42). Catalysed by branched-chain amino acid aminotransferase: CAQU_08670.
(R)-Pantoate + beta-Alanine => Pantothenate. ATP + (R)-Pantoate + beta-Alanine <=> AMP + Diphosphate + Pantothenate (R02473, EC 6.3.2.1). Catalysed by pantoate--beta-alanine ligase: CAQU_11010.
Adenylated molybdopterin => Molybdoenzyme molybdenum cofactor. Adenylated molybdopterin + Molybdate <=> Molybdoenzyme molybdenum cofactor + AMP + H2O (R09735, EC 2.10.1.1). Catalysed by molybdopterin molybdotransferase: CAQU_03895.
8-Amino-7-(carboxyamino)nonanoate => Dethiobiotin. 8-Amino-7-(carboxyamino)nonanoate + ATP <=> Dethiobiotin + ADP + Orthophosphate (R12934, EC 6.3.3.3). Catalysed by dethiobiotin synthetase: CAQU_06070.
D-Ribose 5-phosphate + D-Glyceraldehyde 3-phosphate + L-Glutamine => Pyridoxal phosphate. D-Ribose 5-phosphate + D-Glyceraldehyde 3-phosphate + L-Glutamine <=> Pyridoxal phosphate + L-Glutamate + 3 H2O + Orthophosphate (R10089, EC 4.3.3.6). Catalysed by pyridoxal 5'-phosphate synthase pdxS subunit: CAQU_07105; pyridoxal 5'-phosphate synthase pdxT subunit: CAQU_07095.
4-Amino-4-deoxychorismate => 4-Aminobenzoate. 4-Amino-4-deoxychorismate <=> 4-Aminobenzoate + Pyruvate (R05553, EC 4.1.3.38). Catalysed by 4-amino-4-deoxychorismate lyase: CAQU_10400.
Heme => Heme O. Heme + H2O + trans,trans-Farnesyl diphosphate <=> Heme O + Diphosphate (R07411, EC 2.5.1.141). Catalysed by heme o synthase: CAQU_06695.
GTP => 7,8-Dihydroneopterin 3'-triphosphate. GTP + H2O <=> 7,8-Dihydroneopterin 3'-triphosphate + Formate (R00424, EC 3.5.4.16). Catalysed by GTP cyclohydrolase IA: CAQU_11050.
4-Methyl-5-(2-phosphooxyethyl)thiazole + 4-Amino-5-hydroxymethyl-2-methylpyrimidine diphosphate => Thiamin monophosphate. 4-Amino-5-hydroxymethyl-2-methylpyrimidine diphosphate + 4-Methyl-5-(2-phosphooxyethyl)thiazole <=> Diphosphate + Thiamin monophosphate (R03223, EC 2.5.1.3). Catalysed by thiamine-phosphate pyrophosphorylase: CAQU_00225.
Dihydrofolate <=> Folate. Dihydrofolate + NAD+ <=> Folate + NADH + H+ (R02235, EC 1.5.1.3). Catalysed by dihydrofolate reductase: CAQU_03720.
Folate => Tetrahydrofolate. Tetrahydrofolate + 2 NAD+ <=> Folate + 2 NADH + 2 H+ (R00937, EC 1.5.1.3). Catalysed by dihydrofolate reductase: CAQU_03720.
Tetrahydrofolate <=> THF-L-glutamate. ATP + Tetrahydrofolate + L-Glutamate <=> ADP + Orthophosphate + THF-L-glutamate (R00942, EC 6.3.2.17). Catalysed by dihydrofolate synthase / folylpolyglutamate synthase: CAQU_09435.
Folate => Tetrahydrofolate. Tetrahydrofolate + 2 NADP+ <=> Folate + 2 NADPH + 2 H+ (R00940, EC 1.5.1.3). Catalysed by dihydrofolate reductase: CAQU_03720.
Dihydrofolate <=> Folate. Dihydrofolate + NADP+ <=> Folate + NADPH + H+ (R02236, EC 1.5.1.3). Catalysed by dihydrofolate reductase: CAQU_03720.
4-Amino-5-hydroxymethyl-2-methylpyrimidine => 4-Amino-2-methyl-5-(phosphooxymethyl)pyrimidine. ATP + 4-Amino-5-hydroxymethyl-2-methylpyrimidine <=> ADP + 4-Amino-2-methyl-5-(phosphooxymethyl)pyrimidine (R03471, EC 2.7.1.49). Catalysed by hydroxymethylpyrimidine/phosphomethylpyrimidine kinase: CAQU_06175.
Enzyme N6-(dihydrolipoyl)lysine <=> Enzyme N6-(lipoyl)lysine. Enzyme N6-(dihydrolipoyl)lysine + NAD+ <=> Enzyme N6-(lipoyl)lysine + NADH + H+ (R07618, EC 1.8.1.4). Catalysed by dihydrolipoyl dehydrogenase: CAQU_01065.
L-Methionine => S-Adenosyl-L-methionine. Orthophosphate + Diphosphate + S-Adenosyl-L-methionine <=> ATP + L-Methionine + H2O (R00177, EC 2.5.1.6). Catalysed by S-adenosylmethionine synthetase: CAQU_06825.
Nicotinamide => Nicotinate. Nicotinamide + H2O <=> Nicotinate + Ammonia (R01268, EC 3.5.1.19). Catalysed by nicotinamidase/pyrazinamidase: CAQU_09680.
Nicotinate => Nicotinate D-ribonucleotide. Nicotinate D-ribonucleotide + Diphosphate + ADP + Orthophosphate <=> Nicotinate + 5-Phospho-alpha-D-ribose 1-diphosphate + ATP + H2O + H+ (R01724, EC 6.3.4.21). Catalysed by nicotinate phosphoribosyltransferase: CAQU_10115.
Cob(I)alamin => Cobamide coenzyme. ATP + Cob(I)alamin <=> Triphosphate + Cobamide coenzyme (R01492, EC 2.5.1.17). Catalysed by cob(I)alamin adenosyltransferase: CAQU_10270; cob(I)alamin adenosyltransferase: CAQU_07740.
L-Cysteine => [Enzyme]-S-sulfanylcysteine. [Enzyme]-cysteine + L-Cysteine <=> [Enzyme]-S-sulfanylcysteine + L-Alanine (R07460, EC 2.8.1.7). Catalysed by cysteine desulfurase: CAQU_05325.
Reduced FMN => Dimethylbenzimidazole. Reduced FMN + Oxygen <=> Dimethylbenzimidazole + D-Erythrose 4-phosphate + H2O (R09083, EC 1.13.11.79). Catalysed by 5,6-dimethylbenzimidazole synthase: CAQU_10690.
7,8-Dihydrobiopterin => Tetrahydrobiopterin. Tetrahydrobiopterin + NADP+ <=> 7,8-Dihydrobiopterin + NADPH + H+ (R11765, EC 1.5.1.3). Catalysed by dihydrofolate reductase: CAQU_03720.
THF-polyglutamate <=> THF-polyglutamate. ATP + THF-polyglutamate(n) + L-Glutamate <=> ADP + Orthophosphate + THF-polyglutamate(n+1) (R04241, EC 6.3.2.17). Catalysed by dihydrofolate synthase / folylpolyglutamate synthase: CAQU_09435.

The pathway described above: Biosynthesis of cofactors - Corynebacterium aquilae
KEGG pathway caqu01240
Class: Pathway map

Modules complete in this genome
Adenine ribonucleotide biosynthesis, IMP => ADP,ATP (M00049)
Pyrimidine ribonucleotide biosynthesis, UMP => UDP/UTP,CDP/CTP (M00052)
Coenzyme A biosynthesis, pantothenate => CoA (M00120)
Pyridoxal phosphate biosynthesis, R5P + glyceraldehyde-3P + glutamine => pyridoxal-P (M00916)
